Pathway: Phosphotransferase system (PTS) - Bacillus subtilis subsp. subtilis AG1839
KEGG pathway bsut02060
Organism: Bacillus subtilis subsp. subtilis AG1839 (Prokaryotes > Bacteria > Bacilli > Bacillus)
Genes are placed on KEGG's reference pathway by orthology. The organism may not use every step.
Class: Environmental Information Processing > Membrane transport

Interactions and regulation (reference wiring, genes placed by orthology)
* Key: -> activation, -| inhibition, => induced expression, =| repressed expression, --- binding, -+- dissociation, ..> indirect effect, -/- lost interaction, ... state change.
* ptsI -> ptsH (phosphorylation)
* ptsH -> ypqE/yyzE; nagP; gamP; ybbF/sacP/sacX; bglP; the complex of treP + ypqE/yyzE; the complex of gmuC/ywbA/licC + gmuB/licB + gmuA/licA; mtlF/mtlA; the complex of levG + levF + levE + levD; ptsG; manP (phosphorylation)
* ypqE/yyzE is linked to D-Glucose 6-phosphate (relation type not given)
* ptsG is linked to D-Glucose 6-phosphate (relation type not given)
* nagP is linked to N-Acetyl-D-glucosamine 6-phosphate (relation type not given)
* ypqE/yyzE is linked to Maltose 6'-phosphate/D-Glucose 6-phosphate (relation type not given)
* The complex of levG + levF + levE + levD is linked to D-Fructose 1-phosphate (relation type not given)
* bglP is linked to Arbutin 6-phosphate/Salicin 6-phosphate (relation type not given)
* ybbF/sacP/sacX is linked to Sucrose 6-phosphate (relation type not given)
* gamP is linked to D-Glucosamine 6-phosphate (relation type not given)
* ypqE/yyzE is linked to Arbutin 6-phosphate/Salicin 6-phosphate/6-Phospho-beta-D-glucosyl-(1,4)-D-glucose (relation type not given)
* ypqE/yyzE is linked to N-Acetylmuramic acid 6-phosphate (relation type not given)
* The complex of treP + ypqE/yyzE is linked to alpha,alpha'-Trehalose 6-phosphate (relation type not given)
* manP -> D-Mannose 6-phosphate (phosphorylation)
* mtlF/mtlA is linked to D-Mannitol 1-phosphate (relation type not given)
* The complex of gmuC/ywbA/licC + gmuB/licB + gmuA/licA is linked to N,N'-Diacetylchitobiose 6'-phosphate/6-Phospho-beta-D-glucosyl-(1,4)-D-glucose (relation type not given)
* ptsH -> fruA (phosphorylation)
* D-Glucose is linked to ypqE/yyzE (relation type not given)
* fruK is linked to beta-D-Fructose 1,6-bisphosphate (relation type not given)
* N-Acetyl-D-glucosamine is linked to nagP (relation type not given)
* Maltose/D-Glucose is linked to ypqE/yyzE (relation type not given)
* D-Glucose/D-Glucoside is linked to ptsG (relation type not given)
* D-Fructose is linked to the complex of levG + levF + levE + levD (relation type not given)
* D-Glucosamine is linked to gamP (relation type not given)
* Sucrose is linked to ybbF/sacP/sacX (relation type not given)
* Arbutin/Salicin is linked to bglP (relation type not given)
* Arbutin/Salicin/Cellobiose is linked to ypqE/yyzE (relation type not given)
* alpha,alpha-Trehalose is linked to the complex of treP + ypqE/yyzE (relation type not given)
* N-Acetylmuramate is linked to ypqE/yyzE (relation type not given)
* Mannitol is linked to mtlF/mtlA (relation type not given)
* D-Mannose -> manP (phosphorylation)
* Cellobiose/Chitobiose is linked to the complex of gmuC/ywbA/licC + gmuB/licB + gmuA/licA (relation type not given)

Genes
* ptsI (BSUB_01516): phosphotransferase system (PTS) enzyme I [K08483; EC 2.7.3.9]
* ptsH (BSUB_01515): phosphocarrier protein HPr [K02784]
* ptsG (BSUB_01514): phosphotransferase system (PTS) glucose-specific enzyme IICBA component [K20118; EC 2.7.1.199]
* ypqE (BSUB_02390): PTS system transporter subunit IIA [K02777; EC 2.7.1.-]
* yyzE (BSUB_04255): PTS system transporter subunit IIA [K02777; EC 2.7.1.-]
* nagP (BSUB_00845): phosphotransferase system (PTS) N-acetylglucosamine-specific enzyme IICB component [K02804; EC 2.7.1.193]
* gamP (BSUB_00283): phosphotransferase system (PTS) glucosamine-specific enzyme IICBA component [K02765; EC 2.7.1.-]
* ybbF (BSUB_00212): sugar phosphotransferase enzyme II [K02810; EC 2.7.1.211]
* sacP (BSUB_04041): phosphotransferase system (PTS) sucrose-specific enzyme IIBC component [K02810; EC 2.7.1.211]
* sacX (BSUB_04079): negative regulator of SacY [K02810; EC 2.7.1.211]
* bglP (BSUB_04168): phosphotransferase system (PTS) beta-glucoside-specific enzyme IIBCA component [K02757; EC 2.7.1.-]
* malP (BSUB_00895): phosphotransferase system (PTS) maltose-specific enzyme IICB component [K02750; EC 2.7.1.208, 2.7.1.-]
* treP (BSUB_00854): phosphotransferase system (PTS) trehalose-specific enzyme IIBC component [K02819; EC 2.7.1.201]
* manP (BSUB_01308): phosphotransferase system (PTS) mannose-specific enzyme IIBCA component [K25814; EC 2.7.1.191]
* mtlF (BSUB_00450): phosphotransferase system (PTS) mannitol-specific enzyme IIA component [K02798; EC 2.7.1.197]
* mtlA (BSUB_00449): phosphotransferase system (PTS) mannitol-specific enzyme IICB component [K02800; EC 2.7.1.197]
* gmuA (BSUB_00640): oligo-alpha-mannoside phosphotransferase system enzyme IIA [K02759; EC 2.7.1.196, 2.7.1.205]
* licA (BSUB_04096): phosphotransferase system (PTS) lichenan-specific enzyme IIA component [K02759; EC 2.7.1.196, 2.7.1.205]
* gmuB (BSUB_00639): oligo-alpha-mannoside phosphotransferase system enzyme IIB [K02760; EC 2.7.1.196, 2.7.1.205]
* licB (BSUB_04098): phosphotransferase system (PTS) lichenan-specific enzyme IIB component [K02760; EC 2.7.1.196, 2.7.1.205]
* gmuC (BSUB_00641): oligo-alpha-mannoside phosphotransferase system enzyme IIC [K02761]
* ywbA (BSUB_04077): phosphotransferase system enzyme IIC permease [K02761]
* licC (BSUB_04097): phosphotransferase system (PTS) lichenan-specific enzyme IIC component [K02761]
* levD (BSUB_02889): phosphotransferase system (PTS) fructose-specific enzyme IIA component [K11194; EC 2.7.1.202]
* levE (BSUB_02888): phosphotransferase system (PTS) fructose-specific enzyme IIB component [K11195; EC 2.7.1.202]
* levF (BSUB_02887): phosphotransferase system (PTS) fructose-specific enzyme IIC component [K11196]
* levG (BSUB_02886): phosphotransferase system (PTS) fructose-specific enzyme IID component [K02771]
* fruA (BSUB_01567): phosphotransferase system (PTS) fructose-specific enzyme IIABC component [K02770; EC 2.7.1.202]
* fruK (BSUB_01566): fructose-1-phosphate kinase [K00882; EC 2.7.1.56]
